filtered-Reactions.tbl (DriesClose/Validation-PaRMMoSaHN): fatty acid biosynthesis initiation I
Organism: an organism or community that the file does not name
11 reactions and 3 genes.

reaction | equation | compartment | EC | gene rule | PMID
rxn05321_c0: Acetyl-CoA carbon-dioxide ligase | Acetyl-CoA + carboxybiotin → Malonyl-CoA + BIOT | cytosol | 2.1.3.15 | NOEMGP_14460 | -
rxn05343_c0: Octanoyl-[acyl-carrier protein]:malonyl-[acyl-carrier-protein] C-acyltransferase (decarboxylating) | H+ + Octanoyl-ACP + Malonyl-acyl-carrierprotein- → CO2 + 3-oxodecanoyl-acp + ACP | cytosol | 2.3.1.179, 2.3.1.41 | NOEMGP_14415 or NOEMGP_14440 | -
rxn05349_c0: acetyl-CoA:[acyl-carrier-protein] S-acetyltransferase | Acetyl-CoA + ACP ⇌ CoA + Acetyl-ACP | cytosol | 2.3.1.180 | NOEMGP_14415 | -
rxn05347_c0: Acyl-[acyl-carrier-protein]:malonyl-[acyl-carrier-protein] C-acyltransferase (decarboxylating) | H+ + Malonyl-acyl-carrierprotein- + Acetyl-ACP → CO2 + Acetoacetyl-ACP + ACP | cytosol | 2.3.1.179, 2.3.1.41 | NOEMGP_14415 or NOEMGP_14440 | -
rxn05344_c0: Tetradecanoyl-[acyl-carrier protein]:malonyl-[acyl-carrier-protein] C-acyltransferase (decarboxylating) | H+ + Malonyl-acyl-carrierprotein- + Myristoyl-ACP → CO2 + 3-oxohexadecanoyl-acp + ACP | cytosol | 2.3.1.179, 2.3.1.41 | NOEMGP_14415 or NOEMGP_14440 | -
rxn05345_c0: dodecanoyl-[acyl-carrier-protein]:malonyl-[acyl-carrier-protein] C-acyltransferase (decarboxylating) | H+ + Malonyl-acyl-carrierprotein- + Dodecanoyl-ACP → CO2 + 3-oxotetradecanoyl-acp + ACP | cytosol | 2.3.1.179, 2.3.1.41 | NOEMGP_14415 or NOEMGP_14440 | -
rxn05346_c0: butyryl-[acyl-carrier protein]:malonyl-[acyl-carrier-protein] C-acyltransferase (decarboxylating) | H+ + Malonyl-acyl-carrierprotein- + Butyryl-ACP → CO2 + 3-Oxohexanoyl-[acp] + ACP | cytosol | 2.3.1.179, 2.3.1.41 | NOEMGP_14415 or NOEMGP_14440 | -
rxn05348_c0: Decanoyl-[acyl-carrier protein]:malonyl-[acyl-carrier-protein] C-acyltransferase (decarboxylating) | H+ + Malonyl-acyl-carrierprotein- + Decanoyl-ACP → CO2 + 3-oxododecanoyl-acp + ACP | cytosol | 2.3.1.179, 2.3.1.41 | NOEMGP_14415 or NOEMGP_14440 | -
rxn05350_c0: hexanoyl-[acyl-carrier protein]:malonyl-[acyl-carrier-protein] C-acyltransferase (decarboxylating) | H+ + Malonyl-acyl-carrierprotein- + Hexanoyl-ACP → CO2 + 3-oxooctanoyl-acp + ACP | cytosol | 2.3.1.179, 2.3.1.41 | NOEMGP_14415 or NOEMGP_14440 | -
rxn06673_c0: Acetyl-CoA:carbon-dioxide ligase (ADP-forming) | Acetyl-CoA + Carboxybiotin-carboxyl-carrier protein → Malonyl-CoA + Holo-[carboxylase] | cytosol | 2.1.3.15 | NOEMGP_14460 | -
rxn08766_c0: beta-ketoacyl-ACP synthase (2) | H+ + Acetyl-CoA + Malonyl-acyl-carrierprotein- → CO2 + CoA + Acetoacetyl-ACP | cytosol | 2.3.1.180 | NOEMGP_14415 | -

Genes: NOEMGP_14460, NOEMGP_14415, NOEMGP_14440